Streptomycin biosynthesis in Mediterraneibacter gnavus ATCC 29149
Subsystem of Ruminococcus gnavus ATCC 29149 (medlocklab/iterative_pfba), a genome-scale metabolic model of Mediterraneibacter gnavus ATCC 29149. It holds 5 reactions and 6 genes.
The model file names no subsystems; reactions are grouped by the subsystem or pathway that their identifiers have in BiGG, VMH, KEGG or MetaCyc, so a group may be only a fragment of its pathway.

- Glucose-1-phosphate + TTP ⇌ PPi + dTDPglucose in the cytosol. dTTP:alpha-D-glucose-1-phosphate thymidylyltransferase (EC 2.7.7.24), encoded by 411470__SBML_DOT)SBML_DOT__peg_._3653.
- dTDPglucose → H2O + dTDP-4-oxo-6-deoxy-D-glucose in the cytosol. dTDPglucose 4,6-hydro-lyase (EC 4.2.1.46), encoded by 411470__SBML_DOT)SBML_DOT__peg_._3652.
- dTDP-4-oxo-6-deoxy-D-glucose ⇌ dTDP-4-oxo-L-rhamnose in the cytosol. dTDP-4-dehydro-6-deoxy-D-glucose 3,5-epimerase (EC 5.1.3.13), encoded by 411470__SBML_DOT)SBML_DOT__peg_._3654.
- NADP + dTDP-rhamnose ⇌ NADPH + H+ + dTDP-4-oxo-L-rhamnose in the cytosol. dTDP-6-deoxy-L-mannose:NADP+ 4-oxidoreductase (EC 1.1.1.133), encoded by 411470__SBML_DOT)SBML_DOT__peg_._3661 or 411470__SBML_DOT)SBML_DOT__peg_._3661.
- ATP + D-Glucose ⇌ ADP + H+ + D-glucose-6-phosphate in the cytosol. ATP:D-glucose 6-phosphotransferase (EC 2.7.1.1, 2.7.1.2), encoded by 411470__SBML_DOT)SBML_DOT__peg_._1217.